# Biosynthesis of secondary metabolites - Mycoplasma mycoides subsp. capri LC 95010
KEGG pathway mml01110
Organism: Mycoplasma mycoides subsp. capri LC 95010 (Prokaryotes > Bacteria > Mycoplasmatota > Mycoplasma)
The steps and any description are KEGG's general ones. This genome's genes are matched to them by orthology.
Class: Pathway map

Reactions
Glycine <=> L-Serine. 5,10-Methylenetetrahydrofolate + Glycine + H2O <=> Tetrahydrofolate + L-Serine (R00945, EC 2.1.2.1). Catalysed by glycine hydroxymethyltransferase: glyA (MLC_8060).
Glycine <=> Ammonia. Glycine + Tetrahydrofolate + NAD+ <=> 5,10-Methylenetetrahydrofolate + Ammonia + CO2 + NADH + H+ (R01221, EC 1.4.1.27). Catalysed by dihydrolipoyl dehydrogenase: pdhD (MLC_2690), pdhD (MLC_5240).
5-Amino-6-(5'-phospho-D-ribitylamino)uracil <=> 5-Amino-6-(1-D-ribitylamino)uracil. 5-Amino-6-(5'-phospho-D-ribitylamino)uracil + H2O <=> 5-Amino-6-(1-D-ribitylamino)uracil + Orthophosphate (R07280, EC 3.1.3.104). Catalysed by 5-amino-6-(5-phospho-D-ribitylamino)uracil phosphatase: MLC_1670, MLC_7450.
Riboflavin <=> FMN. ATP + Riboflavin <=> ADP + FMN (R00549, EC 2.7.1.26). Catalysed by riboflavin kinase / FMN adenylyltransferase: ribC_ribF (MLC_1020), ribF (MLC_3260).
FMN <=> FAD. ATP + FMN <=> Diphosphate + FAD (R00161, EC 2.7.7.2). Catalysed by riboflavin kinase / FMN adenylyltransferase: ribC_ribF, ribF.
D-Fructose 6-phosphate <=> D-Mannose 6-phosphate. D-Mannose 6-phosphate <=> D-Fructose 6-phosphate (R00772, EC 5.3.1.8). Catalysed by mannose-6-phosphate isomerase: pmi (MLC_4750).
L-Methionine <=> S-Adenosyl-L-methionine. Orthophosphate + Diphosphate + S-Adenosyl-L-methionine <=> ATP + L-Methionine + H2O (R00177, EC 2.5.1.6). Catalysed by S-adenosylmethionine synthetase: metK (MLC_4720).
Carbamoyl phosphate <=> L-Citrulline. Carbamoyl phosphate + L-Ornithine <=> Orthophosphate + L-Citrulline (R01398, EC 2.1.3.3). Catalysed by ornithine carbamoyltransferase: arcB (MLC_7930).
Phosphoenolpyruvate + Glycerone <=> Pyruvate + Glycerone phosphate (R01012, EC 2.7.1.121). Catalysed by phosphoenolpyruvate---glycerone phosphotransferase subunit DhaK: dhaK1 (MLC_6970).
Pyruvate <=> Phosphoenolpyruvate. ATP + Pyruvate <=> ADP + Phosphoenolpyruvate (R00200, EC 2.7.1.40). Catalysed by pyruvate kinase: pyk (MLC_2770).
Pyruvate <=> Acetyl-CoA. Pyruvate + CoA + NAD+ <=> Acetyl-CoA + CO2 + NADH + H+ (R00209, EC 1.2.1.104). Catalysed by pyruvate dehydrogenase E1 component subunit alpha: pdhA (MLC_2720); pyruvate dehydrogenase E1 component subunit beta: pdhB (MLC_2710); dihydrolipoyl dehydrogenase: pdhD; pyruvate dehydrogenase E2 component (dihydrolipoyllysine-residue acetyltransferase): pdhC (MLC_2700).
2-Oxoglutarate <=> Succinyl-CoA. 2-Oxoglutarate + CoA + NAD+ <=> Succinyl-CoA + CO2 + NADH + H+ (R08549, EC 1.2.1.105). Catalysed by dihydrolipoyl dehydrogenase: pdhD.
3-Phospho-D-glycerate <=> 3-Phospho-D-glyceroyl phosphate. ATP + 3-Phospho-D-glycerate <=> ADP + 3-Phospho-D-glyceroyl phosphate (R01512, EC 2.7.2.3). Catalysed by phosphoglycerate kinase: pgk (MLC_6370).
L-Serine <=> Pyruvate. L-Serine <=> Pyruvate + Ammonia (R00220, EC 4.3.1.19). Catalysed by threonine dehydratase: ilvA (MLC_1120).
L-Cystathionine <=> L-Homocysteine. L-Cystathionine + H2O <=> L-Homocysteine + Ammonia + Pyruvate (R01286, EC 4.4.1.13). Catalysed by cysteine-S-conjugate beta-lyase: patB (MLC_7350).
2-Phospho-D-glycerate <=> Phosphoenolpyruvate. 2-Phospho-D-glycerate <=> Phosphoenolpyruvate + H2O (R00658, EC 4.2.1.11). Catalysed by enolase 1/2/3: eno (MLC_2850).
2-Phospho-D-glycerate <=> 3-Phospho-D-glycerate (R01518, EC 5.4.2.12). Catalysed by 2,3-bisphosphoglycerate-independent phosphoglycerate mutase: gpmI (MLC_7460).
Ammonia <=> Carbamoyl phosphate. ATP + Ammonia + HCO3- <=> ADP + Carbamoyl phosphate + H2O (R00150, EC 2.7.2.2). Catalysed by carbamate kinase: arcC (MLC_6520).
ATP + Glycerol <=> ADP + sn-Glycerol 3-phosphate (R00847, EC 2.7.1.30). Catalysed by glycerol kinase: glpK (MLC_2800).
Phosphatidate <=> CDP-diacylglycerol. CTP + Phosphatidate <=> Diphosphate + CDP-diacylglycerol (R01799, EC 2.7.7.41). Catalysed by phosphatidate cytidylyltransferase: cdsA (MLC_3380).
Phosphatidate <=> 1-Acyl-sn-glycerol 3-phosphate. Phosphatidate + CoA <=> 1-Acyl-sn-glycerol 3-phosphate + Acyl-CoA (R02241, EC 2.3.1.51). Catalysed by 1-acyl-sn-glycerol-3-phosphate acyltransferase: plsC (MLC_5460).
sn-Glycerol 3-phosphate <=> Glycerone phosphate. sn-Glycerol 3-phosphate + NAD+ <=> Glycerone phosphate + NADH + H+ (R00842, EC 1.1.1.94). Catalysed by glycerol-3-phosphate dehydrogenase (NAD(P)+): gpsA (MLC_3880).
sn-Glycerol 3-phosphate <=> Glycerone phosphate. sn-Glycerol 3-phosphate + NADP+ <=> Glycerone phosphate + NADPH + H+ (R00844, EC 1.1.1.94). Catalysed by glycerol-3-phosphate dehydrogenase (NAD(P)+): gpsA.
sn-Glycerol 3-phosphate <=> 1-Acyl-sn-glycerol 3-phosphate. Acyl phosphate + sn-Glycerol 3-phosphate <=> 1-Acyl-sn-glycerol 3-phosphate + Orthophosphate (R12241, EC 2.3.1.275). Catalysed by acyl phosphate:glycerol-3-phosphate acyltransferase: MLC_1090.
D-Ribulose 5-phosphate <=> D-Xylulose 5-phosphate (R01529, EC 5.1.3.1). Catalysed by ribulose-phosphate 3-epimerase: rpe (MLC_2360).
D-Fructose 6-phosphate <=> D-Fructose 1,6-bisphosphate. ATP + D-Fructose 6-phosphate <=> ADP + D-Fructose 1,6-bisphosphate (R00756, EC 2.7.1.11). Catalysed by 6-phosphofructokinase 1: pfk (MLC_2780).
D-Fructose 1,6-bisphosphate <=> Glycerone phosphate + D-Glyceraldehyde 3-phosphate (R01068, EC 4.1.2.13). Catalysed by fructose-bisphosphate aldolase, class II: fbaA2 (MLC_1240).
D-Glyceraldehyde 3-phosphate <=> Glycerone phosphate (R01015, EC 5.3.1.1). Catalysed by triosephosphate isomerase (TIM): tpi (MLC_7440).
D-Glyceraldehyde 3-phosphate <=> 3-Phospho-D-glyceroyl phosphate. D-Glyceraldehyde 3-phosphate + Orthophosphate + NAD+ <=> 3-Phospho-D-glyceroyl phosphate + NADH + H+ (R01061, EC 1.2.1.12). Catalysed by glyceraldehyde 3-phosphate dehydrogenase (phosphorylating): gap (MLC_6380).
D-Glyceraldehyde 3-phosphate + D-Fructose 6-phosphate <=> D-Erythrose 4-phosphate + D-Xylulose 5-phosphate. D-Fructose 6-phosphate + D-Glyceraldehyde 3-phosphate <=> D-Erythrose 4-phosphate + D-Xylulose 5-phosphate (R01067, EC 2.2.1.1). Catalysed by transketolase: tkt (MLC_3500).
D-Glyceraldehyde 3-phosphate + Sedoheptulose 7-phosphate <=> D-Xylulose 5-phosphate + D-Ribose 5-phosphate. Sedoheptulose 7-phosphate + D-Glyceraldehyde 3-phosphate <=> D-Ribose 5-phosphate + D-Xylulose 5-phosphate (R01641, EC 2.2.1.1). Catalysed by transketolase: tkt.
D-Ribose 5-phosphate <=> 5-Phospho-alpha-D-ribose 1-diphosphate. ATP + D-Ribose 5-phosphate <=> AMP + 5-Phospho-alpha-D-ribose 1-diphosphate (R01049, EC 2.7.6.1). Catalysed by ribose-phosphate pyrophosphokinase: prs (MLC_8380).
D-Ribose 5-phosphate <=> D-Ribulose 5-phosphate (R01056, EC 5.3.1.6). Catalysed by ribose 5-phosphate isomerase B: rpiB (MLC_8070).
2-Oxoadipate <=> Glutaryl-CoA. 2-Oxoadipate + CoA + NAD+ <=> Glutaryl-CoA + CO2 + NADH + H+ (R01933, EC 1.2.1.-). Catalysed by dihydrolipoyl dehydrogenase: pdhD.
Agmatine <=> N-Carbamoylputrescine. Agmatine + H2O <=> N-Carbamoylputrescine + Ammonia (R01416, EC 3.5.3.12). Catalysed by agmatine deiminase: aguA (MLC_6530).
D-Glucose 1-phosphate <=> alpha-D-Glucose 6-phosphate (R00959, EC 5.4.2.2). Catalysed by phosphoglucomutase: manB (MLC_7500).
alpha-D-Glucose 6-phosphate <=> beta-D-Glucose 6-phosphate (R02739, EC 5.3.1.9). Catalysed by glucose-6-phosphate isomerase: pgi (MLC_4850).
alpha-D-Glucose 6-phosphate <=> beta-D-Fructose 6-phosphate (R02740, EC 5.3.1.9). Catalysed by glucose-6-phosphate isomerase: pgi.
alpha-D-Glucose 6-phosphate <=> D-Fructose 6-phosphate (R13199, EC 5.3.1.9). Catalysed by glucose-6-phosphate isomerase: pgi.
D-Glucose 1-phosphate <=> D-Glucose 6-phosphate (R08639, EC 5.4.2.2). Catalysed by phosphoglucomutase: manB.
D-Glucose 6-phosphate <=> D-Glucose. ATP + D-Glucose <=> ADP + D-Glucose 6-phosphate (R00299, EC 2.7.1.2). Catalysed by glucokinase: glk (MLC_7910).
D-Glucose 6-phosphate <=> D-Fructose 6-phosphate (R00771, EC 5.3.1.9). Catalysed by glucose-6-phosphate isomerase: pgi.
Starch <=> Maltose + Dextrin. Starch <=> Dextrin + Maltose (R02112, EC 3.2.1.133). Catalysed by cyclomaltodextrinase / maltogenic alpha-amylase / neopullulanase: MLC_1740, MLC_1750.
Maltodextrin <=> Maltose. Maltodextrin + H2O <=> Maltose (R11262, EC 3.2.1.133). Catalysed by cyclomaltodextrinase / maltogenic alpha-amylase / neopullulanase: MLC_1740, MLC_1750.
L-Threonine <=> 2-Oxobutanoate. L-Threonine <=> 2-Oxobutanoate + Ammonia (R00996, EC 4.3.1.19). Catalysed by threonine dehydratase: ilvA.
Aminofructose 6-phosphate <=> Iminoerythrose 4-phosphate. Aminofructose 6-phosphate + D-Ribose 5-phosphate <=> Iminoerythrose 4-phosphate + Sedoheptulose 7-phosphate (R06590, EC 2.2.1.1). Catalysed by transketolase: tkt.
AMP <=> ADP. ATP + AMP <=> 2 ADP (R00127, EC 2.7.4.3). Catalysed by adenylate kinase: adk (MLC_6760).
Xanthosine 5'-phosphate <=> Xanthine. Xanthosine 5'-phosphate + Diphosphate <=> Xanthine + 5-Phospho-alpha-D-ribose 1-diphosphate (R02142, EC 2.4.2.8). Catalysed by hypoxanthine phosphoribosyltransferase: hpt (MLC_2820), hpt (MLC_7730).
Xanthosine <=> Xanthine. Xanthosine + Orthophosphate <=> Xanthine + alpha-D-Ribose 1-phosphate (R02297, EC 2.4.2.1). Catalysed by purine-nucleoside phosphorylase: pnp (MLC_7580).
L-Asparagine <=> L-Aspartate. ATP + L-Aspartate + Ammonia <=> AMP + Diphosphate + L-Asparagine (R00483, EC 6.3.1.1). Catalysed by aspartate--ammonia ligase: asnA (MLC_8870).
(S)-Lactate <=> Pyruvate. (S)-Lactate + NAD+ <=> Pyruvate + NADH + H+ (R00703, EC 1.1.1.27). Catalysed by L-lactate dehydrogenase: ldh (MLC_5130).
beta-D-Glucose <=> beta-D-Glucose 6-phosphate. ATP + beta-D-Glucose <=> ADP + beta-D-Glucose 6-phosphate (R01600, EC 2.7.1.2). Catalysed by glucokinase: glk.
Apo-[acyl-carrier protein] <=> Acyl-carrier protein. CoA + Apo-[acyl-carrier protein] <=> Adenosine 3',5'-bisphosphate + Acyl-carrier protein (R01625, EC 2.7.8.7). Catalysed by holo-[acyl-carrier protein] synthase: acpS (MLC_5470).
alpha-D-Glucose <=> alpha-D-Glucose 6-phosphate. ATP + alpha-D-Glucose <=> ADP + alpha-D-Glucose 6-phosphate (R01786, EC 2.7.1.2). Catalysed by glucokinase: glk.
1-(5'-Phosphoribosyl)-5-amino-4-(N-succinocarboxamide)-imidazole <=> 1-(5'-Phosphoribosyl)-5-amino-4-imidazolecarboxamide. 1-(5'-Phosphoribosyl)-5-amino-4-(N-succinocarboxamide)-imidazole <=> Fumarate + 1-(5'-Phosphoribosyl)-5-amino-4-imidazolecarboxamide (R04559, EC 4.3.2.2). Catalysed by adenylosuccinate lyase: purB (MLC_7740).
UDP-glucose <=> D-Glucose 1-phosphate. UTP + D-Glucose 1-phosphate <=> Diphosphate + UDP-glucose (R00289, EC 2.7.7.9). Catalysed by UTP--glucose-1-phosphate uridylyltransferase: galU (MLC_1070), galU (MLC_8170).
Enzyme N6-(dihydrolipoyl)lysine + NAD+ <=> Enzyme N6-(lipoyl)lysine + NADH + H+ (R07618, EC 1.8.1.4). Catalysed by dihydrolipoyl dehydrogenase: pdhD.
Sinigrin-6-phosphate + H2O <=> Allyl isothiocyanate + Sulfate + D-Glucose 6-phosphate (R13792, EC 3.2.1.86). Catalysed by 6-phospho-beta-glucosidase: bgl (MLC_7670).

Other genes on the map
plsX (MLC_4600): Fatty acid/phospholipid synthesis protein PlsX [K03621; EC 2.3.1.274]
